Cardiolipin Biosynthesis CL(i-16:0/a-17:0/i-19:0/25:0) (PW375118)

Organism: Homo sapiens
Category: Metabolic

Description
Cardiolipin (CL) is an important component of the inner mitochondrial membrane where it constitutes about 20% of the total lipid composition. It is essential for the optimal function of numerous enzymes that are involved in mitochondrial energy metabolism (Wikipedia). Cardiolipin biosynthesis occurs mainly in the mitochondria, but there also exists an alternative synthesis route for CDP-diacylglycerol that takes place in the endoplasmic reticulum. This second route may supplement this pathway. All membrane-localized enzymes are coloured dark green in the image. First, dihydroxyacetone phosphate (or glycerone phosphate) from glycolysis is used by the cytosolic enzyme glycerol-3-phosphate dehydrogenase [NAD(+)] to synthesize sn-glycerol 3-phosphate. Second, the mitochondrial outer membrane enzyme glycerol-3-phosphate acyltransferase esterifies an acyl-group to the sn-1 position of sn-glycerol 3-phosphate to form 1-acyl-sn-glycerol 3-phosphate (lysophosphatidic acid or LPA). Third, the enzyme 1-acyl-sn-glycerol-3-phosphate acyltransferase converts LPA into phosphatidic acid (PA or 1,2-diacyl-sn-glycerol 3-phosphate) by esterifying an acyl-group to the sn-2 position of the glycerol backbone. PA is then transferred to the inner mitochondrial membrane to continue cardiolipin synthesis. Fourth, magnesium-dependent phosphatidate cytidylyltransferase catalyzes the conversion of PA into CDP-diacylglycerol. Fifth, CDP-diacylglycerol--glycerol-3-phosphate 3-phosphatidyltransferase synthesizes phosphatidylglycerophosphate (PGP). Sixth, phosphatidylglycerophosphatase and protein-tyrosine phosphatase dephosphorylates PGP to form phosphatidylglycerol (PG). Last, cardiolipin synthase catalyzes the synthesis of cardiolipin by transferring a phosphatidyl group from a second CDP-diacylglycerol to PG. It requires a divalent metal cation cofactor.

Reactions among these elements
1. Dihydroxyacetone phosphate + NADH => Glycerol 3-phosphate + NAD; catalysed by Glycerol-3-phosphate dehydrogenase [NAD(+)], cytoplasmic (GPD1)

Proteins
Glycerol-3-phosphate dehydrogenase [NAD(+)], cytoplasmic (GPD1, P21695); 1-Acyl-sn-glycerol-3-phosphate acyltransferase epsilon (AGPAT5, Q9NUQ2); Phosphatidate cytidylyltransferase 2 (CDS2, O95674); CDP-diacylglycerol--glycerol-3-phosphate 3-phosphatidyltransferase, mitochondrial (PGS1, Q32NB8); Phosphatidylglycerophosphatase and protein-tyrosine phosphatase 1 (PTPMT1, Q8WUK0); Cardiolipin synthase (CRLS1, Q9UJA2); Glycerol-3-phosphate acyltransferase

Genes in the diagram
GPAM

Metabolites
Anteisoheptadecanoyl-CoA; CDP-DG(i-16:0/a-17:0); Coenzyme A; Cytidine monophosphate; Cytidine triphosphate; Dihydroxyacetone phosphate; Glycerol 3-phosphate; Hydrogen Ion; Isohexadecanoyl-CoA; NAD; NADH; PG(16:0/16:0); Phosphate; Pyrophosphate; Water

References
PMID 16678169, PMID 21173190, PMID 22409430, PMID 16460752